Cardiolipin Biosynthesis CL(13:0/i-13:0/a-15:0/18:2(9Z,11Z)) (SMP0271558)

Organism: Mus musculus
Category: Metabolite Pathway / Metabolic

Description
Cardiolipin (CL) is an important component of the inner mitochondrial membrane where it constitutes about 20% of the total lipid composition. It is essential for the optimal function of numerous enzymes that are involved in mitochondrial energy metabolism (Wikipedia). Cardiolipin biosynthesis occurs mainly in the mitochondria, but there also exists an alternative synthesis route for CDP-diacylglycerol that takes place in the endoplasmic reticulum. This second route may supplement this pathway. All membrane-localized enzymes are coloured dark green in the image. First, dihydroxyacetone phosphate (or glycerone phosphate) from glycolysis is used by the cytosolic enzyme glycerol-3-phosphate dehydrogenase [NAD(+)] to synthesize sn-glycerol 3-phosphate. Second, the mitochondrial outer membrane enzyme glycerol-3-phosphate acyltransferase esterifies an acyl-group to the sn-1 position of sn-glycerol 3-phosphate to form 1-acyl-sn-glycerol 3-phosphate (lysophosphatidic acid or LPA). Third, the enzyme 1-acyl-sn-glycerol-3-phosphate acyltransferase converts LPA into phosphatidic acid (PA or 1,2-diacyl-sn-glycerol 3-phosphate) by esterifying an acyl-group to the sn-2 position of the glycerol backbone. PA is then transferred to the inner mitochondrial membrane to continue cardiolipin synthesis. Fourth, magnesium-dependent phosphatidate cytidylyltransferase catalyzes the conversion of PA into CDP-diacylglycerol. Fifth, CDP-diacylglycerol--glycerol-3-phosphate 3-phosphatidyltransferase synthesizes phosphatidylglycerophosphate (PGP). Sixth, phosphatidylglycerophosphatase and protein-tyrosine phosphatase dephosphorylates PGP to form phosphatidylglycerol (PG). Last, cardiolipin synthase catalyzes the synthesis of cardiolipin by transferring a phosphatidyl group from a second CDP-diacylglycerol to PG. It requires a divalent metal cation cofactor.

Reactions among these elements
1. Dihydroxyacetone phosphate + NADH => Glycerol 3-phosphate + NAD; catalysed by Glycerol-3-phosphate dehydrogenase [NAD(+)], cytoplasmic (Gpd1)

Proteins
Glycerol-3-phosphate dehydrogenase [NAD(+)], cytoplasmic (Gpd1, P13707); Glycerol-3-phosphate dehydrogenase [NAD(+)], cytoplasmic (Gpd1, Q5DTS5); 1-Acyl-sn-glycerol-3-phosphate acyltransferase epsilon (Agpat5, Q9D1E8); 1-acyl-sn-glycerol-3-phosphate acyltransferase epsilon (Agpat5, Q8CGN6); Phosphatidate cytidylyltransferase 2 (Cds2, Q99L43); Phosphatidate cytidylyltransferase 2 (Cds2, Q6NSU1); CDP-diacylglycerol--glycerol-3-phosphate 3-phosphatidyltransferase, mitochondrial (Pgs1, Q8BHF7); CDP-diacylglycerol--glycerol-3-phosphate 3-phosphatidyltransferase, mitochondrial (Pgs1, Q8R4R7); Phosphatidylglycerophosphatase and protein-tyrosine phosphatase 1 (Ptpmt1, Q66GT5); Phosphatidylglycerophosphatase and protein-tyrosine phosphatase 1 (Ptpmt1, Q9D622); Glycerol-3-phosphate acyltransferase; Cardiolipin synthase

Genes in the diagram
Gpam, Crls1

Metabolites
CDP-DG(a-15:0/18:2(9Z,11Z)); Coenzyme A; Cytidine monophosphate; Cytidine triphosphate; Dihydroxyacetone phosphate; Glycerol 3-phosphate; Hydrogen Ion; Isotridecanoyl-CoA; NAD; NADH; PG(16:0/16:0); Phosphate; Pyrophosphate; Tridecanoyl-CoA; Water

References
PMID 3027100, PMID 3755721, PMID 3015943, PMID 1721057, PMID 16682971, PMID 16141072